Model Exported from COBRA Toolbox (emilpaulitz/PCM): Oxidative phosphate pentose cycle
Organism: Arabidopsis thaliana
7 reactions and 9 genes.

1. beta-D-glucose-6-phosphate:NADP+ 1-oxoreductase, EC 1.1.1.49
   NADP+ + beta-D-glucose 6-phosphate -> NADPH + H+, proton + Glucono-delta-lactone-6-phosphate  (chloroplast)
   Genes: T459_19380 or lcl_AYRZ02000007.1_prot_PHT75858.1_783

2. D-xylulose-5-phosphate:thiamin diphosphate glycolaldehydetransferase;, EC 2.2.1.1
   ThPP, Thiamine pyrophosphate + 2 H+, proton + Xylulose 5-phosphate <-> Glyceraldehyde 3-phosphate + alpha,beta-Dihydroxyethyl-TPP  (chloroplast)
   Genes: T459_25378 or lcl_AYRZ02000005.1_prot_PHT81616.1_1070 or lcl_AYRZ02000010.1_prot_PHT70274.1_776

3. sedoheptulose-7-phosphate:D-glyceraldehyde-3-phosphate glyceronetransferase, EC 2.2.1.2
   2 H+, proton + Glyceraldehyde 3-phosphate + Sedoheptulose 7-phosphate <-> D-Fructose 6-phosphate + Erythrose 4-phosphate  (chloroplast)
   Genes: T459_14083

4. alpha-D-Glucose 6-phosphate ketol-isomerase, EC 5.3.1.9
   alpha-D-Glucose 6-phosphate <-> D-Fructose 6-phosphate  (chloroplast)
   Genes: T459_12781

5. D-sedoheptulose-7-phosphate:thiamin diphosphate glycolaldehydetransferase, EC 2.2.1.1
   ThPP, Thiamine pyrophosphate + 2 H+, proton + Sedoheptulose 7-phosphate <-> D-Ribose 5-phosphate + alpha,beta-Dihydroxyethyl-TPP  (chloroplast)
   Genes: T459_25378 or lcl_AYRZ02000005.1_prot_PHT81616.1_1070 or lcl_AYRZ02000010.1_prot_PHT70274.1_776

6. D-ribose-5-phosphate aldose-ketose-isomerase, EC 5.3.1.6
   D-Ribose 5-phosphate <-> Ribulose 5-phosphate  (chloroplast)
   Genes: T459_22193

7. D-Ribulose-5-phosphate 3-epimerase, EC 5.1.3.1
   Ribulose 5-phosphate <-> Xylulose 5-phosphate  (chloroplast)
   Genes: T459_10416

Genes: T459_22193, T459_10416, T459_19380, lcl_AYRZ02000007.1_prot_PHT75858.1_783, T459_12781, T459_25378, lcl_AYRZ02000005.1_prot_PHT81616.1_1070, lcl_AYRZ02000010.1_prot_PHT70274.1_776, T459_14083